Organism: Saccharomyces cerevisiae
Category: Metabolite Pathway / Metabolic

## Description
The biosynthesis of cardiolipin (CL) begins in the endoplasmic reticulum. Glycerone phosphate interacts with an NADPH resulting in the release of NADP and glycerol 3-phosphate. Glycerol 3-phosphate reacts with glycerol-3-phosphate O-acyltransferase resulting in the release of 1-acyl-sn-glycerol 3-phosphate (lysophosphatidic acid or LysoPA). The resulting compound reacts with an acyl-CoA via lysophosphatidate acyltransferase, resulting in the release of a phosphatidic acid (PA or 1,2-diacyl-sn-glycerol 3-phosphate). Phosphatidic acid is transported to the mitochondrial outer membrane. Once in, it gets transported into the mitochondrial inner membrane. The phosphatidic acid reacts with cytidine triphosphate through a phosphatidate cytidyltransferase resulting in the release of a CDP-diacylglycerol (CDP-DG). The resulting compound reacts with a glycerol 3-phosphate through a CDP-diacylglycerol-glycerol-3-phosphate 3-phosphatidyltransferase resulting in the release of cytidine monophosphate and phosphatidylglycerophosphate (PGP). PGP reacts with phosphatidylglycerophosphatase GEP4 resulting in the release of phosphatidylglycerol (PG). PG reacts with a CDP-DG through a cardiolipin synthase resulting in the release of CL and cytidine monophosphate. Cardiolipin remodelling begins with the removal of an acyl chain to form 1-monolysocardiolipin (1-MLCL) via the lipase Cld1p. This is followed by the enzyme Taz1p transferring an acyl chain from a phospholipid (e.g. phosphatidylcholine) to reform cardiolipin.

## Proteins
Glycerol-3-phosphate O-acyltransferase 2 (GPT2, P36148); Glycerol-3-phosphate O-acyltransferase 1 (SCT1, P32784); acyl-CoA:lyso-phospholipid acyltransferase (ALE1, Q08548); Probable 1-acyl-sn-glycerol-3-phosphate acyltransferase (SLC1, P33333); Lipase 4 (TGL4, P36165); Lysophosphatidic acid:oleoyl-CoA acyltransferase 1 (LOA1, Q06508); Lipase 5 (TGL5, Q12043); CDP-diacylglycerol--glycerol-3-phosphate 3-phosphatidyltransferase (PGS1, P25578); Phosphatidate cytidylyltransferase, mitochondrial (TAM41, P53230); Phosphatidylglycerophosphatase GEP4, mitochondrial (GEP4, P38812); Protein UPS1, mitochondrial (UPS1, Q05776); Mitochondrial distribution and morphology protein 34 (MDM34, P53083); Phosphatidate cytidylyltransferase (CDS1, P38221); Mitochondrial distribution and morphology protein 35 (MDM35, O60200); Maintenance of mitochondrial morphology protein 1 (MMM1, P41800); Mitochondrial distribution and morphology protein 10 (MDM10, P18409); Mitochondrial distribution and morphology protein 12 (MDM12, Q92328); Cardiolipin synthase (CMP-forming) (CRD1, Q07560); lipase Cldp1 (CENPK1137D_3078, N1P9W4); transacylase Taz1p (CENPK1137D_1833, N1NWI7)

## Metabolites
(2E)-Hexadecenoyl-CoA; 1-MLCL(0:0/16:0/16:0/16:0); 1-palmitoylglycerol 3-phosphate; 2-MLCL(16:0/16:0/16:0/0:0); CDP-DG(16:0/18:0); CL(16:0/18:0/16:0/18:0); Coenzyme A; Cytidine monophosphate; Cytidine triphosphate; Glycerol 3-phosphate; Glycerone phosphate; Hydrogen Ion; NADP; NADPH; PA(16:0/18:0); PG(16:0/18:0); PGP(16:0/18:0); Palmityl-CoA; Phosphate; Pyrophosphate; Water

## Reactions and transport
1. Hydrogen Ion + Glycerone phosphate + NADPH => NADP + Glycerol 3-phosphate
2. (2E)-Hexadecenoyl-CoA + Glycerol 3-phosphate => Coenzyme A + 1-palmitoylglycerol 3-phosphate; catalysed by Glycerol-3-phosphate O-acyltransferase (GPT2, SCT1)
3. Palmityl-CoA + 1-palmitoylglycerol 3-phosphate => Coenzyme A + PA(16:0/18:0); catalysed by oleoyl-CoA: lysophosphatidate acyltransferase (LOA1, ALE1, TGL4, SLC1, TGL5)
4. Transport: PA(16:0/18:0) [Mitochondrial Outer Membrane] => PA(16:0/18:0) [Inner Membrane]; transporter: Ups1/Mdm35p heterodimer (UPS1, MDM35)
5. Transport: PA(16:0/18:0) [Endoplasmic Reticulum] => PA(16:0/18:0) [Mitochondrial Outer Membrane]; transporter: ERMES COMPLEX (MMM1, MDM12, MDM10, MDM34)
6. PA(16:0/18:0) + Cytidine triphosphate + Hydrogen Ion => CDP-DG(16:0/18:0) + Pyrophosphate; catalysed by Phosphatidate cytidylyltransferase (CDS1, TAM41); EC 2.7.7.41
7. CDP-DG(16:0/18:0) + Glycerol 3-phosphate => Cytidine monophosphate + Hydrogen Ion + PGP(16:0/18:0); catalysed by CDP-diacylglycerol--glycerol-3-phosphate 3-phosphatidyltransferase (PGS1); EC 2.7.8.5
8. Water + PGP(16:0/18:0) => PG(16:0/18:0) + Phosphate; catalysed by Phosphatidylglycerophosphatase GEP4, mitochondrial (GEP4); EC 3.1.3.27
9. CDP-DG(16:0/18:0) + PG(16:0/18:0) => Cytidine monophosphate + Hydrogen Ion + CL(16:0/18:0/16:0/18:0); catalysed by Cardiolipin synthase (CMP-forming) (CRD1); EC 2.7.8.41
10. CL(16:0/18:0/16:0/18:0) => CL(16:0/18:0/16:0/18:0) (the change is not specified)
11. CL(16:0/18:0/16:0/18:0) => 1-MLCL(0:0/16:0/16:0/16:0); catalysed by lipase Cldp1 (CENPK1137D_3078)
12. 1-MLCL(0:0/16:0/16:0/16:0) => 2-MLCL(16:0/16:0/16:0/0:0)
13. 2-MLCL(16:0/16:0/16:0/0:0) => 2-MLCL(16:0/16:0/16:0/0:0) (the change is not specified)
14. 2-MLCL(16:0/16:0/16:0/0:0) => CL(16:0/18:0/16:0/18:0); catalysed by transacylase Taz1p (CENPK1137D_1833)

## References
PMID 24184646, PMID 8196651, PMID 7961476, PMID 15210723, PMID 7476212, PMID 8789261, PMID 9169874, PMID 11544256, PMID 8196765, PMID 24374639, PMID 7608137, PMID 1332308, PMID 8972579

Pathway: Cardiolipin Biosynthesis CL(16:0/18:0/16:0/18:0) (SMP0011726, PW012584)